# mRNA surveillance pathway - Saccharolobus solfataricus SARC-C
KEGG pathway ssof03015
Organism: Saccharolobus solfataricus SARC-C (Prokaryotes > Archaea > Thermoproteota > Saccharolobus)
Derived from the reference map by orthology, which does not show that the pathway is active here.
Class: Genetic Information Processing > Translation

Genes
* prf1 (SULC_0145): peptide chain release factor 1 [K03265]
* SULC_1099: mRNA surveillance protein pelota [K06965]
